Vitamin b6 metabolism in Saccharomyces cerevisiae S288C
Subsystem of Model Exported from COBRA Toolbox (hongzhonglu/yeast_GEM_multi_omics_analysis), a genome-scale metabolic model of Saccharomyces cerevisiae S288C. It holds 4 reactions and 4 genes.

reaction | equation | compartment | EC | gene rule | PMID
4-hydroxy-L-threonine synthase | 4-(phosphonooxy)-L-threonine + H2O => 4-hydroxy-L-threonine + phosphate | cytoplasm | - | THR4 | -
pyridoxamine phosphatase | H2O + pyridoxamine 5'-phosphate => phosphate + pyridoxamine | cytoplasm | - | - | -
D-ribulose 5-phosphate,D-glyceraldehyde 3-phosphate pyridoxal 5-phosphate-lyase | D-ribulose 5-phosphate + glyceraldehyde 3-phosphate + L-glutamine <=> H+ + 3 H2O + L-glutamate + phosphate + pyridoxal 5'-phosphate | cytoplasm | - | SNZ3 or SNZ2 | -
Pyridoxine:NADP+ 4-oxidoreductase | NADP(+) + pyridoxine <=> H+ + NADPH + pyridoxal | cytoplasm | - | YPR127W | -